One subsystem of 820.5511 (emmamglass/PATHGENN), a genome-scale metabolic model of Bacteroides uniformis: 12 reactions and 11 genes.
The model file names no subsystems; reactions are grouped by the subsystem or pathway that their identifiers have in BiGG, VMH, KEGG or MetaCyc, so a group may be only a fragment of its pathway.
Gene identifiers with a prefix, such as bun:Bun01g_28460, appear to be sequence matches in KEGG and can belong to other species.

1. Cdp-Me Kinase, EC 2.7.1.148
   4--cytidine5-diphospho-2-C-methyl-D-erythritol + ATP ⇌ 2-phospho-4--cytidine5-diphospho-2-C-methyl-D-erythritol + ADP + H+  (cytosol)
   Genes: bun:Bun01g_28460

2. (E)-4-hydroxy-3-methylbut-2-en-1-yl-diphosphate:oxidized ferredoxin, EC 1.17.7.1
   2-C-methyl-D-erythritol2-4-cyclodiphosphate + 2 H+ + 2 Reducedferredoxin ⇌ 1-Hydroxy-2-methyl-2-butenyl 4-diphosphate + H2O + 2 Oxidizedferredoxin  (cytosol)
   Genes: bun:Bun01g_04970

3. (E)-4-hydroxy-3-methylbut-2-en-1-yl diphosphate reductase, EC 1.17.1.2
   NADH + H+ + 1-Hydroxy-2-methyl-2-butenyl 4-diphosphate → H2O + NAD + DMAPP  (cytosol)
   Genes: bun:Bun01g_37650 or sth:STH1670 or piv:NCTC13079_00754

4. (2E,6E)-farnesyl diphosphate synthetase, EC 2.5.1.1
   DMAPP + Isopentenyldiphosphate → PPi + H+ + Geranyldiphosphate  (cytosol)
   Genes: bun:Bun01g_37620

5. (2E,6E)-farnesyl diphosphate synthase, EC 2.5.1.10
   Isopentenyldiphosphate + Geranyldiphosphate → Farnesyldiphosphate + PPi + H+  (cytosol)
   Genes: bun:Bun01g_37620

6. Trans,Trans-Farnesyl-Diphosphate:Isopentenyl-Diphosphate Farnesyltranstransferase, EC 2.5.1.29
   Isopentenyldiphosphate + Farnesyldiphosphate → Geranylgeranyl diphosphate + PPi + H+  (cytosol)
   Genes: bun:Bun01g_37620

7. (2E,6E)-Farnesyl-Diphosphate:Isopentenyl-Diphosphate Farnesyltranstransferase (Adding 5 Isopentenyl Units), EC 2.5.1.90
   5 Isopentenyldiphosphate + Farnesyldiphosphate → Farnesylfarnesylgeraniol + 5 PPi + 5 H+  (cytosol)
   Genes: bun:Bun01g_08740

8. Isopentenylpyrophosphate Isomerase, EC 5.3.3.2
   Isopentenyldiphosphate ⇌ DMAPP  (cytosol)
   Genes: dbr:Deba_2887

9. (E)-4-hydroxy-3-methylbut-2-en-1-yl diphosphate reductase, EC 1.17.1.2
   NADPH + H+ + 1-Hydroxy-2-methyl-2-butenyl 4-diphosphate → H2O + NADP + Isopentenyldiphosphate  (cytosol)
   Genes: bun:Bun01g_37650 or sth:STH1670 or piv:NCTC13079_00754

10. Di-Trans,Poly-Cis-Decaprenyl-Diphosphate:Isopentenyl-Diphosphate, EC 2.5.1.31
   trans,trans,cis-Geranylgeranyl diphosphate + 7 Isopentenyldiphosphate → 7 PPi + 7 H+ + Bactoprenyl diphosphate  (cytosol)
   Genes: bun:Bun01g_03150

11. 1-Deoxy-D-xylulose-5-phosphate isomeroreductase, EC 1.1.1.267
   2-C-methyl-D-erythritol4-phosphate + NADP ⇌ NADPH + H+ + 1-deoxy-D-xylulose5-phosphate  (cytosol)
   Genes: bun:Bun01g_37040

12. 2-C-methyl-D-erythritol 2,4-cyclodiphosphate synthase, EC 4.6.1.12
   CMP + 2-C-methyl-D-erythritol2-4-cyclodiphosphate → 2-phospho-4--cytidine5-diphospho-2-C-methyl-D-erythritol  (cytosol)
   Genes: bun:Bun01g_01540

Genes: bun:Bun01g_37620, bun:Bun01g_28460, bun:Bun01g_04970, bun:Bun01g_08740, bun:Bun01g_37650, sth:STH1670, piv:NCTC13079_00754, bun:Bun01g_03150, bun:Bun01g_37040, dbr:Deba_2887, bun:Bun01g_01540

Subsystem: Terpenoid backbone biosynthesis